Exchange and demand reactions in Limosilactobacillus reuteri
Subsystem of Lreu_ca_gp_standardlized (Lactobacillus_reuteri_MM41A_GEM), a genome-scale metabolic model of Limosilactobacillus reuteri. It holds 148 reactions.

Boundary reactions, extracellular space, both ways: (R)-Propane-1,2-diol; D-Glucose; H2O; 1,3-Propanediol; H+; 2-Phosphoglycolate; L-Leucine; 3 Hydroxyphenylacetic acid; 4-Aminobenzoate; L-Alanine; Chloride; L-alanine-D-glutamate-meso-2,6-diaminoheptanedioate-D-alanine; Dextrin; L-Arabinose; L Arabinitol; Acetaldehyde; N-Acetyl-D-glucosamine; Choline; Phosphate; Riboflavin; R Acetoin; Ammonium; 2-Oxoglutarate; L-Malate; D-Alanyl-D-alanine; D-Alanine; L-Glutamine; Glycine; L-Serine; L-Threonine; L-Arginine; Allantoin; Maltose; Maltotriose; N-Acetyl-D-glucosamine(anhydrous)N-Acetylmuramic acid; D Arabinose; Fe3+; L-Lysine; Ornithine; L-Aspartate; L-Phenylalanine; Potassium; L-Proline; Beta-Alanine; Cellobiose; Butyrate (n-C4:0); Calcium; Catechol; Cellulose (n=6 repeating units); Chorismate; Magnesium; Mn2+; Co2+; Zinc; Succinate; Oxalate; CO2; Coenzyme A; Cytosine; Cu2+; O2; L-Glutamate; Cytidine; Diacetyl; Deoxycytidine; Deoxyribose; D-Serine; D-Galacturonate; Ethanolamine; Fe2+; D-Fructose; D-Fructuronate; D-Galactose; Beta D-Galactose; D-Glucosamine; D-Gluconate; D Gluconate; D-Glucuronate; Glycine betaine; Glycolate; Glycerol; Guanine; Hydrogen sulfide; L-Histidine; Hypoxanthine; Hexanoate (n-C6:0); Indole 3 acetaldehyde; L-Isoleucine; Lactose; L-Lactate; Maltohexaose; Maltopentaose; Maltotetraose; D-Mannose 1-phosphate; D-Mannose; Two linked disacharide pentapeptide murein units (uncrosslinked, middle of chain); Two disacharide linked murein units, pentapeptide crosslinked tetrapeptide (A2pm->D-ala) (middle of chain); Two disacharide linked murein units, pentapeptide corsslinked tripeptide (A2pm->A2pm) (middle of chain); Three linked disacharide pentapeptide murein units (uncrosslinked, middle of chain); Three disacharide linked murein units (pentapeptide crosslinked tetrapeptide (A2pm->D-ala) tetrapeptide corsslinked tetrapeptide (A2pm->D-ala)) (middle of chain); Melibiose; L-Methionine; L Methionine S oxide; L methionine R oxide; S-Methyl-L-methionine; D-Mannitol; Molybdate; Undecaprenyl-diphospho-N-acetylmuramoyl-(N-acetylglucosamine)-L-ala-D-glu-meso-2,6-diaminopimeloyl-D-ala-D-ala; Undecaprenyl diphosphate; Methanesulfonate; Nitrous oxide; Nicotinamide; Nitrite; UMP; Nitrate; Uridine; Phenylacetic acid; (R)-Pantothenate; O-Phospho-L-serine; Putrescine; Sulfate; Urate; L-Tryptophan; L-Tyrosine; L-Valine; Raffinose; Spermidine; D-Ribose; D-Sorbitol; Shikimate; Sulfur; Sucrose; Tetrathionate; Thiamin; Thymidine; Thymine; Tmp; Trehalose; Thiosulfate; Uracil; Xanthine; Xanthosine; D-Xylose.

Boundary reactions, cytosol, leaves the system: 5'-deoxyribose; Bis-molybdopterin guanine dinucleotide; Lipoate (protein bound); (2R,4S)-2-methyl-2,3,3,4-tetrahydroxytetrahydrofuran; Siroheme.